GCA_900475675.1 (dienerlab/2026_strain_course): 5-aminoimidazole ribonucleotide biosynthesis II
Organism: an organism or community that the file does not name
3 reactions and 3 genes.

reaction | equation | compartment | EC | gene rule | PMID
rxn00790_c0: 5-phosphoribosylamine:diphosphate phospho-alpha-D-ribosyltransferase (glutamate-amidating) | H2O + L-Glutamine + PRPP → PPi + H+ + L-Glutamate + 5-Phosphoribosylamine | cytosol | 2.4.2.14 | LS483403_1_27 | -
rxn02895_c0: 5-Phospho-D-ribosylamine:glycine ligase (ADP-forming) | ATP + Glycine + 5-Phosphoribosylamine → Phosphate + H+ + ADP + GAR | cytosol | 6.3.4.13 | LS483403_1_31 | -
rxn02937_c0: 2-(Formamido)-N1-(5-phosphoribosyl)acetamidine cyclo-ligase (ADP-forming) | ATP + 5'-Phosphoribosylformylglycinamidine → Phosphate + H+ + ADP + AIR | cytosol | 6.3.3.1 | LS483403_1_28 | -